Model Exported from COBRA Toolbox (emilpaulitz/PCM): MetaCyc:mevalonate pathway I (eukaryotes and bacteria)
Organism: an organism or community that the file does not name
4 reactions and 2 genes.

1. isopentenyl-diphosphate Delta3-Delta2-isomerase, EC 5.3.3.2
   [PR0101] Isopentenyl_diphosphate + 0.000255203 prot_G00659 => Dimethylallyl_diphosphate  (chloroplast)
   Genes: ATBay_0_3G11870

2. isopentenyl-diphosphate Delta3-Delta2-isomerase (reversible), EC 5.3.3.2
   Dimethylallyl_diphosphate + 0.000255203 prot_G00659 => [PR0101] Isopentenyl_diphosphate  (chloroplast)
   Genes: ATBay_0_3G11870

3. isopentenyl-diphosphate Delta3-Delta2-isomerase, EC 5.3.3.2
   [PR0101] Isopentenyl_diphosphate + 0.000260303 prot_G01563 => Dimethylallyl_diphosphate  (chloroplast)
   Genes: ATBay_0_5G24100

4. isopentenyl-diphosphate Delta3-Delta2-isomerase (reversible), EC 5.3.3.2
   Dimethylallyl_diphosphate + 0.000260303 prot_G01563 => [PR0101] Isopentenyl_diphosphate  (chloroplast)
   Genes: ATBay_0_5G24100

Genes: ATBay_0_3G11870, ATBay_0_5G24100